One subsystem of ecoli (jotech/gapseq), a genome-scale metabolic model of an organism or community that the file does not name: 3 reactions and 5 genes.

1. polyphosphate kinase, EC 2.7.4.1
   PPi + ATP <-> ADP + Triphosphate  (cytosol)
   Genes: NP_416996.1 or NP_416997.1 or YP_026252.1

2. Guanosine 3'-diphosphate 5'-triphosphate 5'-phosphohydrolase, EC 3.6.1.11
   H2O + Guanosine 5'-triphosphate,3'-diphosphate -> Phosphate + H+ + Guanosine 3',5'-bis(diphosphate)  (cytosol)
   Genes: NP_414591.1 or NP_416997.1 or NP_417224.1 or YP_026252.1

3. polyphosphate kinase, EC 2.7.4.1
   Phosphate + ATP -> PPi + ADP  (cytosol)
   Genes: NP_416996.1 or NP_416997.1 or YP_026252.1

Subsystem: polyphosphate metabolism